AGORA2 Pseudomonas aeruginosa PA14: Glutamate metabolism
Organism: Pseudomonas aeruginosa PA14
15 reactions and 18 genes.
Reactions are grouped by the subsystem they have in other AGORA2 strains.

1. D-Glutamine amidohydrolase (GLNAH)
   D-glutamine + H2O <=> D-Glutamate + Ammonium  (cytoplasm)
   Genes: WP_003140227.1

2. D-Glutamate hydro-lyase (cyclizing) (GLUHL)
   D-Glutamate <=> 5-Oxo-D-proline + H2O  (cytoplasm)
   Genes: CIA_RS22510

3. D-Glutamate(D-aspartate):oxygen oxidoreductase (deaminating) (GLUOOR)
   D-Glutamate + H2O + O2 => 2-Oxoglutarate + Hydrogen peroxide + Ammonium  (cytoplasm)
   Genes: WP_003139201.1

4. 4-aminobutyrate transaminase (ABTA), EC 2.6.1.19
   4-Aminobutanoate + 2-Oxoglutarate => L-glutamate + Succinic semialdehyde  (cytoplasm)
   Genes: CIA_RS30355

5. L-Alanine Transaminase (ALATA_L), EC 2.6.1.2
   2-Oxoglutarate + L-alanine <=> L-glutamate + Pyruvate  (cytoplasm)
   Genes: 652611.13.2874.peg

6. ATP:L-glutamate 1-phosphotransferase (G1PT)
   ATP + L-glutamate + H+ <=> ADP + L-Glutamyl 1-phosphate  (cytoplasm)
   Genes: WP_003084960.1 or CIA_RS28920

7. Glutamine Synthetase (GLNS), EC 6.3.1.2
   ATP + L-glutamate + Ammonium => ADP + L-glutamine + H+ + phosphate  (cytoplasm)
   Genes: 652611.13.5582_18.peg

8. glutaminase (GLUN), EC 1.4.1.13, 1.4.7.1, 3.5.1.2, 3.5.1.38, 4.3.3.6, 6.3.4.2, 6.3.5.2, 6.3.5.4, 6.3.5.5
   L-glutamine + H2O => L-glutamate + Ammonium  (cytoplasm)
   Genes: 652611.13.1550.peg

9. Glutamate Decarboxylase (GLUDC), EC 4.1.1.15
   L-glutamate + H+ => 4-Aminobutanoate + CO2  (cytoplasm)
   Genes: WP_003095365.1

10. glutamate dehydrogenase (NAD) (GLUDxi), EC 1.4.1.4
   L-glutamate + H2O + NAD+ => 2-Oxoglutarate + H+ + NADH + Ammonium  (cytoplasm)
   Genes: 652611.13.3123_7.peg

11. L-Glutamate:NADP+ oxidoreductase (transaminating) (GLUOX), EC 1.4.1.13
   2 L-glutamate + NADP+ <=> 2-Oxoglutarate + L-glutamine + H+ + NADPH  (cytoplasm)
   Genes: CIA_RS34460 and (CIA_RS27225 or CIA_RS34455)

12. glutamate synthase (NADH2) (GLUSx), EC 1.4.1.13
   2-Oxoglutarate + L-glutamine + H+ + NADH => 2 L-glutamate + NAD+  (cytoplasm)
   Genes: 652611.13.5669_1.peg or 652611.13.5670_2.peg

13. glutamate racemase (GLUR), EC 5.1.1.3
   D-Glutamate <=> L-glutamate  (cytoplasm)
   Genes: 652611.13.30.peg

14. 1-pyrroline-5-carboxylate dehydrogenase (P5CD), EC 1.5.1.12
   1-Pyrroline-5-carboxylate + 2 H2O + NAD+ => L-glutamate + H+ + NADH  (cytoplasm)
   Genes: CIA_RS10075

15. 1-pyrroline-5-carboxylate dehydrogenase (PUTA3), EC 1.5.1.12
   L-Glutamate 5-semialdehyde + H2O + NAD+ => L-glutamate + 2 H+ + NADH  (cytoplasm)
   Genes: CIA_RS10075

Genes: CIA_RS30355, 652611.13.2874.peg, WP_003084960.1, CIA_RS28920, WP_003140227.1, 652611.13.5582_18.peg, WP_003095365.1, 652611.13.3123_7.peg, CIA_RS22510, 652611.13.1550.peg, WP_003139201.1, CIA_RS34460, CIA_RS27225, CIA_RS34455, 652611.13.30.peg, 652611.13.5669_1.peg, 652611.13.5670_2.peg, CIA_RS10075